One subsystem of Clostridium acetobutylicum ATCC 824 (ModelSEED/ProjectNotebooks), a genome-scale metabolic model of Clostridium acetobutylicum ATCC 824: 13 reactions and 7 genes.
The model file names no subsystems; reactions are grouped by the subsystem or pathway that their identifiers have in BiGG, VMH, KEGG or MetaCyc, so a group may be only a fragment of its pathway.

1. GTP 7,8-8,9-dihydrolase, EC 3.5.4.16
   GTP + H2O → Formamidopyrimidine nucleoside triphosphate  (cytosol)
   Genes: peg_3738

2. Formamidopyrimidine nucleoside triphosphate 7,8-8,9-dihydrolase, EC 3.5.4.16
   Formamidopyrimidine nucleoside triphosphate + H2O ⇌ 2,5-Diaminopyrimidine nucleoside triphosphate + H+ + Formate  (cytosol)
   Genes: peg_3738

3. GTP 7,8-8,9-dihydrolase, EC 3.5.4.16
   2,5-Diaminopyrimidine nucleoside triphosphate ⇌ 2,5-Diamino-6-(5'-triphosphoryl-3',4'-trihydroxy-2'-oxopentyl)- amino-4-oxopyrimidine  (cytosol)
   Genes: peg_3738

4. 2-Amino-4-hydroxy-6-(erythro-1,2,3-trihydroxypropyl), EC 3.5.4.16
   2,5-Diamino-6-(5'-triphosphoryl-3',4'-trihydroxy-2'-oxopentyl)- amino-4-oxopyrimidine → 7,8-Dihydroneopterin 3'-triphosphate + H2O  (cytosol)
   Genes: peg_3738

5. 2-Amino-4-hydroxy-6-(erythro-1,2,3-trihydroxypropyl), EC 3.1.3.1
   7,8-Dihydroneopterin 3'-triphosphate + 3 H2O → Dihydroneopterin + 3 Phosphate + 3 H+  (cytosol)
   Genes: peg_3056

6. 2-Amino-4-hydroxy-6-(D-erythro-1,2,3-trihydroxypropyl)-7,8-, EC 4.1.2.25
   Dihydroneopterin ⇌ 6-hydroxymethyl dihydropterin + Glycolaldehyde  (cytosol)
   Genes: peg_3058

7. ATP:2-amino-4-hydroxy-6-hydroxymethyl-7,8-dihydropteridine, EC 2.7.6.3
   6-hydroxymethyl dihydropterin + ATP ⇌ 2-Amino-4-hydroxy-6-hydroxymethyl-7-8-dihydropteridinediphosphate + AMP  (cytosol)
   Genes: peg_3058

8. 2-Amino-4-hydroxy-6-hydroxymethyl-7,8-dihydropteridine-, EC 2.5.1.15
   ABEE + 2-Amino-4-hydroxy-6-hydroxymethyl-7-8-dihydropteridinediphosphate → Dihydropteroate + PPi  (cytosol)
   Genes: peg_3057

9. 7,8-dihydropteroate:L-glutamate ligase (ADP-forming), EC 6.3.2.12, 6.3.2.17
   Dihydropteroate + L-Glutamate + ATP → Dihydrofolate + Phosphate + H+ + ADP  (cytosol)
   Genes: peg_2542

10. 2-Amino-4-hydroxy-6-hydroxymethyl-7,8-dihydropteridine:4-, EC 2.5.1.15
   6-hydroxymethyl dihydropterin + ABEE ⇌ Dihydropteroate + H2O  (cytosol)
   Genes: peg_3057

11. chorismate:L-glutamine aminotransferase, EC 2.6.1.85
   Chorismate + L-Glutamine ⇌ L-Glutamate + ADC  (cytosol)
   Genes: peg_3288

12. Tetrahydrofolate:L-glutamate gamma-ligase (ADP-forming), EC 6.3.2.17
   L-Glutamate + ATP + Tetrahydrofolate → THF-L-glutamate + Phosphate + H+ + ADP  (cytosol)
   Genes: peg_2542

13. 4-amino-4-deoxychorismate pyruvate-lyase, EC 4.1.3.38
   ADC → ABEE + H+ + Pyruvate  (cytosol)
   Genes: GAP

Genes: peg_3738, GAP, peg_3058, peg_2542, peg_3288, peg_3057, peg_3056

Subsystem: Folate biosynthesis